A KEGG organism pathway
Organism: Streptococcus dysgalactiae subsp. equisimilis 167 (Prokaryotes > Bacteria > Bacilli > Streptococcus)
Projected from a reference pathway through KEGG orthologs, so not all of it need apply to this organism.

Genes
- SDSE167_0374: UDP-phosphate-alpha-N-acetylglucosaminyltransferase [K02851; EC 2.7.8.33, 2.7.8.35]

The pathway described above: O-Antigen repeat unit biosynthesis - Streptococcus dysgalactiae subsp. equisimilis 167
KEGG pathway sdq00542
Class: Metabolism > Glycan biosynthesis and metabolism
